Organism: Saccharomyces cerevisiae
Category: Metabolic

Summary
The biosynthesis of cardiolipin (CL) begins in the endoplasmic reticulum. Glycerone phosphate interacts with an NADPH resulting in the release of NADP and glycerol 3-phosphate. Glycerol 3-phosphate reacts with glycerol-3-phosphate O-acyltransferase resulting in the release of 1-acyl-sn-glycerol 3-phosphate (lysophosphatidic acid or LysoPA). The resulting compound reacts with an acyl-CoA via lysophosphatidate acyltransferase, resulting in the release of a phosphatidic acid (PA or 1,2-diacyl-sn-glycerol 3-phosphate). Phosphatidic acid is transported to the mitochondrial outer membrane. Once in, it gets transported into the mitochondrial inner membrane. The phosphatidic acid reacts with cytidine triphosphate through a phosphatidate cytidyltransferase resulting in the release of a CDP-diacylglycerol (CDP-DG). The resulting compound reacts with a glycerol 3-phosphate through a CDP-diacylglycerol-glycerol-3-phosphate 3-phosphatidyltransferase resulting in the release of cytidine monophosphate and phosphatidylglycerophosphate (PGP). PGP reacts with phosphatidylglycerophosphatase GEP4 resulting in the release of phosphatidylglycerol (PG). PG reacts with a CDP-DG through a cardiolipin synthase resulting in the release of CL and cytidine monophosphate. Cardiolipin remodelling begins with the removal of an acyl chain to form 1-monolysocardiolipin (1-MLCL) via the lipase Cld1p. This is followed by the enzyme Taz1p transferring an acyl chain from a phospholipid (e.g. phosphatidylcholine) to reform cardiolipin.

Steps
1. Hydrogen Ion + Glycerone phosphate + NADPH => NADP + Glycerol 3-phosphate
2. (2E)-Hexadecenoyl-CoA + Glycerol 3-phosphate => Coenzyme A + 1-palmitoylglycerol 3-phosphate; catalysed by Glycerol-3-phosphate O-acyltransferase (GPT2, SCT1)
3. Palmityl-CoA + 1-palmitoylglycerol 3-phosphate => Coenzyme A + PA(14:1(11Z)/16:0); catalysed by oleoyl-CoA: lysophosphatidate acyltransferase (LOA1, ALE1, TGL4, SLC1, TGL5)
4. Transport: PA(14:1(11Z)/16:0) [Mitochondrial Outer Membrane] => PA(14:1(11Z)/16:0) [Inner Membrane]; transporter: Ups1/Mdm35p heterodimer (UPS1, MDM35)
5. Transport: PA(14:1(11Z)/16:0) [Endoplasmic Reticulum] => PA(14:1(11Z)/16:0) [Mitochondrial Outer Membrane]; transporter: ERMES COMPLEX (MMM1, MDM12, MDM10, MDM34)
6. PA(14:1(11Z)/16:0) + Cytidine triphosphate + Hydrogen Ion => CDP-DG(14:1(11Z)/16:0) + Pyrophosphate; catalysed by Phosphatidate cytidylyltransferase (CDS1, TAM41); EC 2.7.7.41
7. CDP-DG(14:1(11Z)/16:0) + Glycerol 3-phosphate => Cytidine monophosphate + PGP(14:1(11Z)/16:0) + Hydrogen Ion; catalysed by CDP-diacylglycerol--glycerol-3-phosphate 3-phosphatidyltransferase (PGS1); EC 2.7.8.5
8. Water + PGP(14:1(11Z)/16:0) => PG(14:1(11Z)/16:0) + Phosphate; catalysed by Phosphatidylglycerophosphatase GEP4, mitochondrial (GEP4); EC 3.1.3.27
9. CDP-DG(16:0/26:1(9Z)) + PG(14:1(11Z)/16:0) => Cytidine monophosphate + Hydrogen Ion + CL(14:1(11Z)/16:0/16:0/26:1(9Z)); catalysed by Cardiolipin synthase (CMP-forming) (CRD1); EC 2.7.8.41
10. CL(14:1(11Z)/16:0/16:0/26:1(9Z)) => CL(14:1(11Z)/16:0/16:0/26:1(9Z)) (the change is not specified)
11. CL(14:1(11Z)/16:0/16:0/26:1(9Z)) => 1-MLCL(0:0/16:0/16:0/16:0); catalysed by lipase Cldp1 (CENPK1137D_3078)
12. 1-MLCL(0:0/16:0/16:0/16:0) => 2-MLCL(16:0/16:0/16:0/0:0)
13. 2-MLCL(16:0/16:0/16:0/0:0) => 2-MLCL(16:0/16:0/16:0/0:0) (the change is not specified)
14. 2-MLCL(16:0/16:0/16:0/0:0) => CL(14:1(11Z)/16:0/16:0/26:1(9Z)); catalysed by transacylase Taz1p (CENPK1137D_1833)

Proteins
Glycerol-3-phosphate O-acyltransferase 2 (GPT2, P36148); Glycerol-3-phosphate O-acyltransferase 1 (SCT1, P32784); acyl-CoA:lyso-phospholipid acyltransferase (ALE1, Q08548); Probable 1-acyl-sn-glycerol-3-phosphate acyltransferase (SLC1, P33333); Lipase 4 (TGL4, P36165); Lysophosphatidic acid:oleoyl-CoA acyltransferase 1 (LOA1, Q06508); Lipase 5 (TGL5, Q12043); CDP-diacylglycerol--glycerol-3-phosphate 3-phosphatidyltransferase (PGS1, P25578); Phosphatidate cytidylyltransferase, mitochondrial (TAM41, P53230); Phosphatidylglycerophosphatase GEP4, mitochondrial (GEP4, P38812); Protein UPS1, mitochondrial (UPS1, Q05776); Mitochondrial distribution and morphology protein 34 (MDM34, P53083); Phosphatidate cytidylyltransferase (CDS1, P38221); Mitochondrial distribution and morphology protein 35 (MDM35, O60200); Maintenance of mitochondrial morphology protein 1 (MMM1, P41800); Mitochondrial distribution and morphology protein 10 (MDM10, P18409); Mitochondrial distribution and morphology protein 12 (MDM12, Q92328); Cardiolipin synthase (CMP-forming) (CRD1, Q07560); lipase Cldp1 (CENPK1137D_3078, N1P9W4); transacylase Taz1p (CENPK1137D_1833, N1NWI7)

Metabolites
(2E)-Hexadecenoyl-CoA; 1-MLCL(0:0/16:0/16:0/16:0); 1-palmitoylglycerol 3-phosphate; 2-MLCL(16:0/16:0/16:0/0:0); CDP-DG(14:1(11Z)/16:0); CDP-DG(16:0/26:1(9Z)); CL(14:1(11Z)/16:0/16:0/26:1(9Z)); Coenzyme A; Cytidine monophosphate; Cytidine triphosphate; Glycerol 3-phosphate; Glycerone phosphate; Hydrogen Ion; NADP; NADPH; PA(14:1(11Z)/16:0); PG(14:1(11Z)/16:0); PGP(14:1(11Z)/16:0); Palmityl-CoA; Phosphate; Pyrophosphate; Water

Pathway: Cardiolipin Biosynthesis CL(14:1(11Z)/16:0/16:0/26:1(9Z)) (SMP0009122, PW009980)